One subsystem of Path2Models BMID000000142069, a genome-scale metabolic model of Mycobacterium indicus pranii MTCC 9506: 2 reactions and 2 genes.
The model assigns no subsystems; reactions are grouped by the KEGG pathway of their KEGG reaction, so a group may be only a fragment of its pathway. Arrows are two-way because the pipeline did not curate directions.

reaction | equation | compartment | EC | gene rule | PMID
dienelactone hydrolase | H2O + 3-Chloro-2-methyldienelactone <=> H(+) + 3-chloro-2-methyl-maleylacetate | intracellular | 3.1.1.45 | MIP_03367 or MIP_05237 | -
dienelactone hydrolase | H2O + 2-chloro-5-methyl-dienelactone <=> H(+) + 2-chloro-5-methyl-maleylacetate | intracellular | 3.1.1.-, 3.1.1.45 | MIP_03367 or MIP_05237 | -

Subsystem: Toluene degradation